MetaCyc:D-galactose detoxification in an organism or community that the file does not name
Subsystem of Model Exported from COBRA Toolbox (emilpaulitz/PCM), a genome-scale metabolic model of an organism or community that the file does not name. It holds 3 reactions and 1 gene.

1. UDPG epimerase, EC 5.1.3.2
   UDP-Glucose ⇌ UDP-alpha-D-galactose  (chloroplast)
   Genes: ATBur_0_2G37750

2. UTP:alpha-D-galactose-1-phosphate uridylyltransferase, EC 2.7.7.10, 2.7.7.64
   Uridine triphosphate + alpha-D-Galactose 1-phosphate ⇌ Diphosphate, Pyrophosphate + UDP-alpha-D-galactose + H+, proton  (chloroplast)
   Note: Evidence and GPR from Uniprot or BRENDA

3. ATP:alpha-D-galactose 1-phosphotransferase, EC 2.7.1.6
   Adenosine 5-triphosphate + H+, proton + alpha-D-Galactose ⇌ Adenosine 5-diphosphate + alpha-D-Galactose 1-phosphate  (chloroplast)
   Note: Evidence and GPR from Uniprot or BRENDA